# Cardiolipin Biosynthesis CL(i-14:0/i-15:0/i-14:0/i-17:0) (SMP0062774, PW063729)

Organism: Homo sapiens
Category: Disease

## Description
Cardiolipin (CL) is an important component of the inner mitochondrial membrane where it constitutes about 20% of the total lipid composition. It is essential for the optimal function of numerous enzymes that are involved in mitochondrial energy metabolism. (Wikipedia) Cardiolipin biosynthesis occurs mainly in the mitochondria, but there also exists an alternative synthesis route for CDP-diacylglycerol that takes place in the endoplasmic reticulum. This second route may supplement this pathway. All membrane-localized enzymes are coloured dark green in the image. First, dihydroxyacetone phosphate (or glycerone phosphate) from glycolysis is used by the cytosolic enzyme glycerol-3-phosphate dehydrogenase [NAD(+)] to synthesize sn-glycerol 3-phosphate. Second, the mitochondrial outer membrane enzyme glycerol-3-phosphate acyltransferase esterifies an acyl-group to the sn-1 position of sn-glycerol 3-phosphate to form 1-acyl-sn-glycerol 3-phosphate (lysophosphatidic acid or LPA). Third, the enzyme 1-acyl-sn-glycerol-3-phosphate acyltransferase converts LPA into phosphatidic acid (PA or 1,2-diacyl-sn-glycerol 3-phosphate) by esterifying an acyl-group to the sn-2 position of the glycerol backbone. PA is then transferred to the inner mitochondrial membrane to continue cardiolipin synthesis. Fourth, magnesium-dependent phosphatidate cytidylyltransferase catalyzes the conversion of PA into CDP-diacylglycerol. Fifth, CDP-diacylglycerol--glycerol-3-phosphate 3-phosphatidyltransferase synthesizes phosphatidylglycerophosphate (PGP). Sixth, phosphatidylglycerophosphatase and protein-tyrosine phosphatase dephosphorylates PGP to form phosphatidylglycerol (PG). Last, cardiolipin synthase catalyzes the synthesis of cardiolipin by transferring a phosphatidyl group from a second CDP-diacylglycerol to PG. It requires a divalent metal cation cofactor. Newly synthesized cardiolipins undergo remodeling, a process carried out by the enzyme tafazzin. A mutated tafazzin gene disrupts this post-synthetic remodeling and causes Barth syndrome (BTHS), an X-linked human disease (PMID: 16973164). BTHS patients seem to lack acyl specificity and consequently, many potential cardiolipin species can exist (PMID: 16226238).

## Proteins
Phosphatidate cytidylyltransferase 2 (CDS2, O95674); Cardiolipin synthase (CRLS1, Q9UJA2); CDP-diacylglycerol--glycerol-3-phosphate 3-phosphatidyltransferase, mitochondrial (PGS1, Q32NB8); Glycerol-3-phosphate acyltransferase 1, mitochondrial (GPAM, Q9HCL2); Glycerol-3-phosphate dehydrogenase [NAD(+)], cytoplasmic (GPD1, P21695); Phosphatidylglycerophosphatase and protein-tyrosine phosphatase 1 (PTPMT1, Q8WUK0); 1-acyl-sn-glycerol-3-phosphate acyltransferase epsilon (AGPAT5, Q9NUQ2)

## Metabolites
CDP-DG(i-14:0/i-15:0); CDP-DG(i-14:0/i-17:0); CL(i-14:0/i-15:0/i-14:0/i-17:0); Coenzyme A; Cytidine monophosphate; Cytidine triphosphate; Dihydroxyacetone phosphate; Glycerol 3-phosphate; Hydrogen Ion; Isopentadecanoyl-CoA; Isotetradecanoyl-CoA; LPA(i-14:0/0:0); NAD; NADH; PA(i-14:0/i-15:0); PG(i-14:0/i-15:0); PGP(i-14:0/i-15:0); Phosphate; Pyrophosphate; Water

## Reactions
1. NADH + Dihydroxyacetone phosphate + Hydrogen Ion => NAD + Glycerol 3-phosphate; enzyme: Glycerol-3-phosphate dehydrogenase [NAD(+)], cytoplasmic (GPD1)
2. Isotetradecanoyl-CoA + Glycerol 3-phosphate => Coenzyme A + LPA(i-14:0/0:0); enzyme: Glycerol-3-phosphate acyltransferase 1, mitochondrial (GPAM)
3. LPA(i-14:0/0:0) + Isopentadecanoyl-CoA => Coenzyme A + PA(i-14:0/i-15:0); enzyme: 1-acyl-sn-glycerol-3-phosphate acyltransferase epsilon (AGPAT5)
4. Cytidine triphosphate + PA(i-14:0/i-15:0) => CDP-DG(i-14:0/i-15:0) + Pyrophosphate; enzyme: Phosphatidate cytidylyltransferase 2 (CDS2); EC 2.7.7.41
5. CDP-DG(i-14:0/i-15:0) + Glycerol 3-phosphate => PGP(i-14:0/i-15:0) + Cytidine monophosphate; enzyme: CDP-diacylglycerol--glycerol-3-phosphate 3-phosphatidyltransferase, mitochondrial (PGS1); EC 2.7.8.5
6. PGP(i-14:0/i-15:0) + Water => PG(i-14:0/i-15:0) + Phosphate; enzyme: Phosphatidylglycerophosphatase and protein-tyrosine phosphatase 1 (PTPMT1)
7. PG(i-14:0/i-15:0) + CDP-DG(i-14:0/i-17:0) => Cytidine monophosphate + CL(i-14:0/i-15:0/i-14:0/i-17:0); enzyme: Cardiolipin synthase (CRLS1)

## Linked pathways
Glycolysis via Dihydroxyacetone phosphate

## References
PMID 16678169, PMID 21173190, PMID 22409430, PMID 18238778, PMID 16460752, PMID 24549054, PMID 7772607, PMID 14702039, PMID 17974005